One subsystem of The Consensus Genome-Scale Metabolic Model of Kluyveromyces marxianus (LabFisUFV/KmarxianusEthanol), a genome-scale metabolic model of Kluyveromyces marxianus: 9 reactions.

1. ATP maintenance
   ATP + H2O → ADP + H+ + phosphate  (cytoplasm)

2. protein pseudoreaction
   0.22975 L-alanine + 0.17393 L-arginine + 0.22011 L-asparagine + 0.23556 L-aspartate + 0.04839 L-cysteine + 0.27297 L-glutamate + 0.16815 L-glutamine + 0.21059 L-glycine + 0.08729 L-histidine + 0.2469 L-isoleucine + 0.38053 L-leucine + 0.28639 L-lysine + 0.0849 L-methionine + 0.17148 L-phenylalanine + 0.17548 L-proline + 0.35176 L-serine + 0.22619 L-threonine + 0.04308 L-tryptophan + 0.13449 L-tyrosine + 0.24064 L-valine → protein  (cytoplasm)

3. biomass pseudoreaction
   1e-06 3,5-cyclic AMP [cytoplasm] + 59.276 ATP [cytoplasm] + 0.4946 carbohydrate [cytoplasm] + 1e-06 CoA [cytoplasm] + 0.0026817 DNA [cytoplasm] + 1e-06 FAD [cytoplasm] + 1e-06 ferroheme b [mitochondrion] + 1e-06 glutathione [cytoplasm] + 59.276 H2O [cytoplasm] + 0.052356 lipid [cytoplasm] + 1e-06 NAD [cytoplasm] + 1e-06 NADP(+) [cytoplasm] + 0.39163 protein [cytoplasm] + 0.00099 riboflavin [cytoplasm] + 0.053498 RNA [cytoplasm] + 0.02 sulphate [cytoplasm] + 1e-06 THF [cytoplasm] + 1e-06 TTP [cytoplasm] → 59.276 ADP [cytoplasm] + biomass [extracellular] + 59.305 phosphate [cytoplasm]

4. carbohydrate pseudoreaction
   3.0444 (1->3)-beta-D-glucan + 1.274 amylose + 0.14061 chitin + 1.5925 mannan + 0.05749 trehalose → carbohydrate  (cytoplasm)

5. fatty acid pseudoreaction
   0.02 decanoate + 0.06 laurate + 0.09 linoleate + 0.1 myristate + 0.24 oleate + 0.27 palmitate + 0.17 palmitoleate + 0.05 stearate → fatty acid  (cytoplasm)

6. lipid pseudoreaction
   0.05459 1-phosphatidyl-1D-myo-inositol + 0.028 ergosterol ester + 1.9461 ergosterol + 0.0071 fatty acid + 0.09931 phosphatidate + 0.01345 phosphatidyl-L-serine + 0.09931 phosphatidylcholine + 0.02403 phosphatidylethanolamine + 0.02693 triglyceride → lipid  (cytoplasm)

7. RNA pseudoreaction
   0.92808 AMP + 0.58651 CMP + 0.64069 GMP + 0.78947 UMP → RNA  (cytoplasm)

8. DNA pseudoreaction
   0.90955 dAMP + 0.6206 dCMP + 0.6206 dGMP + 0.90955 dTMP → DNA  (cytoplasm)

Boundary reactions, extracellular, leaves the system: biomass.

Subsystem: Biomass formation